Path2Models BMID000000142771: Glucosinolate biosynthesis
Organism: Helicobacter pylori Puno135
3 reactions and 1 gene.
The model assigns no subsystems; reactions are grouped by the KEGG pathway of their KEGG reaction, so a group may be only a fragment of its pathway. Arrows are two-way because the pipeline did not curate directions.

1. L-Valine:2-oxoglutarate aminotransferase (MNXR32586_i), EC 2.6.1.42, 2.6.1.6
   3-methyl-2-oxobutanoate + L-glutamate ⇌ L-valine zwitterion + 2-oxoglutarate  (intracellular)
   Genes: HPPN135_07425
   KEGG R01214

2. L-Isoleucine:2-oxoglutarate aminotransferase (MNXR31743_i), EC 2.6.1.42, 2.6.1.67
   2-oxoglutarate + L-isoleucine zwitterion ⇌ (S)-3-methyl-2-oxovalerate + L-glutamate  (intracellular)
   Genes: HPPN135_07425
   KEGG R02199

3. L-Leucine:2-oxoglutarate aminotransferase (MNXR31792_i), EC 2.6.1.42, 2.6.1.6, 2.6.1.67
   4-methyl-2-oxopentanoate + L-glutamate ⇌ L-leucine zwitterion + 2-oxoglutarate  (intracellular)
   Genes: HPPN135_07425
   KEGG R01090